One subsystem of Path2Models BMID000000140998, a genome-scale metabolic model of Borrelia turicatae (strain 91E135): 3 reactions and 2 genes.
The model assigns no subsystems; reactions are grouped by the KEGG pathway of their KEGG reaction, so a group may be only a fragment of its pathway. Arrows are two-way because the pipeline did not curate directions.

1. Acetyl-CoA:acetyl-CoA C-acetyltransferase, EC 2.3.1.16, 2.3.1.9
   CoA + acetoacetyl-CoA(4-) <=> 2 acetyl-CoA(4-)  (intracellular)
   Genes: BT0109
   KEGG R00238

2. acetyl-CoA:acetoacetyl-CoA C-acetyltransferase (thioester-hydrolysing, carboxymethyl-forming), EC 2.3.3.10, 4.1.3.5
   H(+) + CoA + (3S)-3-hydroxy-3-methylglutaryl-CoA(5-) <=> acetoacetyl-CoA(4-) + H2O + acetyl-CoA(4-)  (intracellular)
   Genes: BT0683
   KEGG R01978

3. (S)-3-hydroxy-3-methylglutaryl-CoA acetoacetate-lyase (acetyl-CoA-forming), EC 4.1.3.4
   acetoacetate + acetyl-CoA(4-) <=> (3S)-3-hydroxy-3-methylglutaryl-CoA(5-)  (intracellular)
   KEGG R01360

Genes: BT0109, BT0683

Subsystem: Synthesis and degradation of ketone bodies